D-Glutamine and D-glutamate metabolism in Lactobacillus amylovorus (strain GRL 1112)
Subsystem of Path2Models BMID000000141700, a genome-scale metabolic model of Lactobacillus amylovorus (strain GRL 1112). It holds 4 reactions and 12 genes.
The model assigns no subsystems; reactions are grouped by the KEGG pathway of their KEGG reaction, so a group may be only a fragment of its pathway. Arrows are two-way because the pipeline did not curate directions.

1. UDP-N-acetylmuramoyl-L-alanine:D-glutamate ligase(ADP-forming), EC 6.3.2.9
   H(+) + ADP + phosphate + UDP-N-acetylmuramoyl-L-alanyl-D-glutamate(4-) <=> UDP-N-acetylmuramoyl-L-alaninate(3-) + ATP + D-glutamate  (intracellular)
   Genes: LA2_04240 or MetaCyc_GI0Z_878_MONOMER

2. glutamate racemase, EC 5.1.1.3
   L-glutamate <=> D-glutamate  (intracellular)
   Genes: LA2_02250 or MetaCyc_GI0Z_445_MONOMER

3. UDP-N-acetylmuramate:L-alanine ligase (ADP-forming), EC 6.3.2.8
   H(+) + UDP-N-acetylmuramoyl-L-alaninate(3-) + ADP + phosphate <=> ATP + L-alanine zwitterion + UDP-N-acetyl-alpha-D-muramate  (intracellular)
   Genes: LA2_08870 or MetaCyc_GI0Z_1742_MONOMER

4. L-Glutamine amidohydrolase, EC 1.4.1.13, 1.4.7.1, 3.5.1.2, 3.5.1.38, 4.3.3.6, 6.3.5.4, 6.3.5.5
   H2O + L-glutamine zwitterion <=> NH4(+) + L-glutamate  (intracellular)
   Genes: LA2_08415 or MetaCyc_GI0Z_173_MONOMER or MetaCyc_GI0Z_1297_MONOMER or MetaCyc_GI0Z_1298_MONOMER or MetaCyc_GI0Z_1570_MONOMER or MetaCyc_GI0Z_1571_MONOMER